One subsystem of 1348662.3 (emmamglass/Bacterial_Pathogens_GENRE_Database), a genome-scale metabolic model of Corynebacterium argentoratense DSM 44202: 8 reactions and 10 genes.
The model file names no subsystems; reactions are grouped by the subsystem or pathway that their identifiers have in BiGG, VMH, KEGG or MetaCyc, so a group may be only a fragment of its pathway.
The model names genes by KEGG entries, such as caz:CARG_02115. These are probably homologs, not this organism's own genes.

- Pyruvate + Malonyl-CoA ⇌ Acetyl-CoA + Oxaloacetate in the cytosol. Malonyl-Coa:Pyruvate Carboxytransferase (EC 2.1.3.1), encoded by caz:CARG_02115 or caz:CARG_02105 or caz:CARG_02100 or caz:CARG_02110.
- Pyruvate + D-methylmalonyl-CoA ⇌ Oxaloacetate + Propionyl-CoA in the cytosol. (S)-2-Methyl-3-oxopropanoyl-CoA:pyruvate carboxyltransferase (EC 2.1.3.1), encoded by caz:CARG_02100.
- CoA + Propionyladenylate ⇌ AMP + H+ + Propionyl-CoA in the cytosol. Propionyladenylate:Coa Propionyltransferase (EC 6.2.1.1, 6.2.1.17), encoded by caz:CARG_08385.
- Propionate + ATP + CoA ⇌ ADP + Phosphate + Propionyl-CoA in the cytosol. Propanoate:CoA ligase (ADP-forming) (EC 6.2.1.13), encoded by hbu:Hbut_1336.
- Phosphate + Propionyl-CoA ⇌ Propionyl phosphate + CoA in the cytosol. PTAALT-RXN (EC 2.3.1.-, 2.3.1.222, 2.3.1.8), encoded by caz:CARG_08880.
- ATP + Propionate ⇌ ADP + Propionyl phosphate in the cytosol. ATP:propanoate phosphotransferase (EC 2.7.2.1, 2.7.2.15), encoded by caz:CARG_08875 or achr:C2U31_11105.
- Propionate + ATP → Propionyladenylate + PPi in the cytosol. ATP:propanoate adenyltransferase (EC 6.2.1.1, 6.2.1.17), encoded by caz:CARG_08385.
- 2-Hydroxybutyrate + NAD ⇌ NADH + H+ + 2-Oxobutyrate in the cytosol. 2-Hydroxybutyrate:NAD+ oxidoreductase (EC 1.1.1.27), encoded by caz:CARG_09325.

Genes: caz:CARG_02115, caz:CARG_02105, caz:CARG_02100, caz:CARG_02110, caz:CARG_08385, hbu:Hbut_1336, caz:CARG_08880, caz:CARG_08875, achr:C2U31_11105, caz:CARG_09325

Subsystem: Propanoate metabolism